778_or_mb1_mdr_rdr_dp_mb2_lib_bz_fix (JorgeAEP/JorgeEspejel_MasterThesis): genome-scale metabolic model of an organism or community that the file does not name
File 778_or_mb1_mdr_rdr_dp_mb2_lib_bz_fix.xml in the GitHub repository JorgeAEP/JorgeEspejel_MasterThesis.

The model has 2910 reactions, 1875 metabolites and 1596 genes. Metabolites by compartment: cytosol 1221, periplasm 327, extracellular space 327.
The model file names no subsystems; reactions are grouped by the subsystem or pathway that their identifiers have in BiGG, VMH, KEGG or MetaCyc, so a group may be only a fragment of its pathway.

Subsystems (reactions, genes):
- Exchange and demand reactions: 331, 0
- Transport, Inner Membrane: 237, 240
- Alternate Carbon Metabolism: 154, 168
- Transport: 142, 184
- Fatty Acid Metabolism: 138, 12
- Cofactor and Prosthetic Group Biosynthesis: 123, 119
- Transport, Outer Membrane Porin: 120, 6
- Nucleotide Salvage Pathway: 112, 109
- Glycerophospholipid metabolism: 110, 21
- Transport, Outer Membrane: 93, 16
- PHAs Metabolism: 82, 3
- Inorganic Ion Transport and Metabolism: 72, 93
- Membrane Lipid Metabolism: 56, 21
- Arginine and proline metabolism: 49, 61
- Cell Envelope Biosynthesis: 47, 44
- Transport, extracellular: 34, 29
- Oxidative Phosphorylation: 33, 52
- Murein Recycling: 30, 32
- Transport, ABC system: 30, 47
- Glycolysis / Gluconeogenesis: 29, 42
- Reactions with no subsystem: 27, 29
- Purine and Pyrimidine Biosynthesis: 26, 35
- Valine, leucine, and isoleucine metabolism: 23, 28
- Alternate Carbon and Nitrogen source, Amines and Polyamines Metabolism: 22, 22
- Tyrosine, Tryptophan, and Phenylalanine Metabolism: 21, 30
- Pyruvate metabolism: 20, 27
- Amino Acid Metabolism: 20, 10
- Methionine Metabolism: 20, 22
- Alternate Carbon and Nitrogen source, Dipeptide Metabolism: 19, 3
- Transport, solvent extrusion: 17, 10
- Glycine and Serine Metabolism: 16, 24
- Murein Biosynthesis: 16, 14
- Nitrogen metabolism: 16, 16
- Folate Metabolism: 16, 29
- Threonine and Lysine Metabolism: 16, 25
- Histidine metabolism: 16, 19
- Citric Acid Cycle: 15, 18
- Cysteine Metabolism: 14, 32
- Butanoate metabolism: 14, 19
- Carbohydrates and related molecules: 14, 11
- Pentose phosphate pathway: 14, 18
- Aromatic Compounds Degradation, B Ketoadipate pathway: 13, 19
- Lysine metabolism: 12, 14
- Aromatic Compound degradation: 12, 5
- Amino acids and related molecules: 12, 10
- ATP-driven transport: 11, 18
- Iron uptake and metabolism: 11, 10
- Xenobiotic tolerance: 11, 5
- Membrane Metabolism: 11, 1
- Lipopolysaccharide Biosynthesis / Recycling: 11, 11
- Starch and sucrose metabolism: 10, 5
- 4 hydroxyphenylacetate catabolism: 9, 5
- Valine, leucine and isoleucine degradation: 9, 16
- Lipid Metabolism: 8, 4
- Fatty Acid Degradation: 8, 8
- Alternate Carbon, Levulinate Metabolism: 7, 1
- Lipids: 7, 7
- Nucleotide Metabolism: 7, 5
- Purine metabolism: 7, 5
- Cofactor and Prosthetic Group Metabolism: 7, 8
- Fatty acid activation: 7, 2
- Phosphate and sulfur: 7, 1
- Mannan Metabolism: 7, 1
- Glutamate metabolism: 7, 14
- Anaplerotic Reactions: 7, 8
- Central Metabolism: 6, 7
- Alternate Carbon and Nitrogen source, D Amino acids Metabolism: 6, 2
- Tyrosine metabolism: 6, 9
- Aromatic Compounds Degradation, Nicotinic acid pathway: 6, 5
- Carbohydrate Metabolism: 6, 5
- Propanoate metabolism: 6, 5
- Vitamins and Cofactor Biosynthesis: 6, 6
- Nucleotides: 6, 6
- Alanine and Aspartate Metabolism: 6, 13
- Sulfur metabolism: 6, 6
- Secondary transporters: 6, 3
- Metabolite Repair: 6, 1
- Nucleotides and nucleic acids: 5, 3
- Other Amino Acid Metabolism: 5, 5
- Tryptophan metabolism: 5, 9
- Methylglyoxal Metabolism: 5, 12
- Phenylalanine, tyrosine and tryptophan biosynthesis: 5, 2
- Glycine, serine and threonine metabolism: 5, 8
- Heavy Metal Tolerance: 5, 2
- Glyoxylate and dicarboxylate metabolism: 5, 13
- Glyoxylate Metabolism: 5, 9
- Alternate Carbon and Nitrogen source, Nucleotide Metabolism: 4, 3
- Fructose and mannose metabolism: 4, 8
- Alternate Carbon and Nitrogen source, Ectoine Metabolism: 4, 4
- Selenoamino acid metabolism: 4, 4
- Lysine biosynthesis: 4, 4
- Transport of unknown mechanism: 4, 0
- Pyrimidine catabolism: 4, 4
- NAD Metabolism: 4, 5
- Phenylalanine metabolism: 4, 4
- Alternate Carbon and Nitrogen source, Hydroxy proline metabolism: 3, 2
- Glycolysis: 3, 5
- Amino acid metabolism: Valine, Leucine and Isoleucine biosynthesis: 3, 3
- Riboflavin metabolism: 3, 3
- TCA cycle: 3, 5
- Stickland Reaction: 3, 3
- Glycerolipid metabolism: 3, 14
- Redox Metabolism: 3, 5
- Lysine degradation: 3, 3
- Cell Envelope Biosynthesis, Cellulose Metabolism: 3, 2
- Membrane bioenergetics: 3, 2
- Alternate Carbon, Ascorbate and Aldarate Metabolism: 3, 2
- Terpenoid backbone biosynthesis: 3, 4
- Fatty acid synthesis: 3, 4
- Inositol phosphate metabolism: 3, 4
- Pantothenate and CoA biosynthesis: 2, 2
- Aromatic Acid Breakdown: 2, 2
- Energy Production and Conversion: 2, 1
- Vitamins & Cofactor Biosynthesis: 2, 2
- Purine metabolism (De novo): 2, 3
- beta-Alanine metabolism: 2, 4
- Pentose and glucuronate interconversions: 2, 2
- Nicotinate and nicotinamide metabolism: 2, 2
- ROS Detoxification: 2, 4
- Oxidoreduction of electron transfer metabolites: 2, 2
- Galactose metabolism: 2, 1
- Energy Metabolism: 2, 1
- Folate biosynthesis: 2, 2
- PEP-dependent transporter: 2, 1
- One carbon pool by folate: 2, 2
- Calvin cycle/Pentose phosphate pathway: 2, 2
- Glutathione metabolism: 2, 1
- Polyprenyl Metabolism: 2, 2
- Channel-type facilitator: 2, 6
- Mannitol Metabolism: 2, 1
- Biomass and maintenance functions: 2, 2
- Gluconeogenesis: 2, 1
- Vitamin B6 metabolism: 2, 2
- Glycogen and sucrose metabolism: 2, 2
- Thiamine metabolism: 2, 2
- Benzoate degradation: 1, 3
- Urea cycle and metabolism of amino groups: 1, 3
- Cofactor and Prosthetic Group Biosynthesis, Thiamine Metabolism: 1, 0
- Alternate Carbon, Butanediol Metabolism: 1, 4
- Pyruvate Met: 1, 1
- Coenzymes and prosthetic groups: 1, 2
- 1 2 Propanediol Catabolism: 1, 1
- Cofactor and Prosthetic Group Biosynthesis, Pantothenate and CoA Biosynthesis: 1, 1
- Urea cycle/amino group metabolism: 1, 2
- Alanine, aspartate and glutamate metabolism: 1, 1
- arsenate detoxification II: 1, 1
- Pyrimidine metabolism: 1, 2
- Cellulose Metabolism: 1, 1
- Other function: 1, 1
- Carbon metabolism: 1, 3
- Sulfite metabolism: 1, 1
- Fatty acid biosynthesis: 1, 0
- Inositol Metabolism: 1, 2
- Methane metabolism: 1, 8
- Vitamin B12 and protoheme metabolism: 1, 1
- Amino acid metabolism: Alanine, Aspartate and Glutamate metabolism: 1, 1
- Photorespiration/Glyoxylate Degredation: 1, 1
- Hydrogen production: 1, 0
- Phenylacetyl-CoA pathway: 1, 1
- Aromatic Compounds Degradation, Toluene Pathway: 1, 0
- Inorganic polyphosphates metabolism: 1, 1
- Fatty acid elongation: 1, 5
- Cofactor and Prosthetic Group Biosynthesis, Terpenoid backbone biosynthesis: 1, 0
- Cysteine and methionine metabolism: 1, 1
- Other: 1, 0
- NO3 transport: 1, 0
- D-Arginine and D-ornithine metabolism: 1, 1
- ORN transport: 1, 1
- Aromatic Compounds Degradation, Homogentisate pathway: 1, 1
- Pyridoxine Metabolism: 1, 1
- Raffinose Metabolism: 1, 1
- Aminosugar metabolism: 1, 1
- Cell Wall/Membrane/Envelope Metabolism: 1, 1
- Amino sugar and nucleotide sugar metabolism: 1, 1
- UREA CYCLE: 1, 6

Biomass reaction Biomass reaction: 0.000223 10-Formyltetrahydrofolate [cytosol] + 0.513689 L-Alanine [cytosol] + 0.000223 S-Adenosyl-L-methionine [cytosol] + 0.295792 L-Arginine [cytosol] + 0.241055 L-Asparagine [cytosol] + 0.241055 L-Aspartate [cytosol] + 54.1248 ATP [cytosol] + 0.005205 Calcium [cytosol] + 0.005205 Chloride [cytosol] + 0.000576 Coenzyme A [cytosol] + 0.0001 Co2+ [cytosol] + 0.133508 CTP [cytosol] + 0.000709 Copper [cytosol] + 0.09158 L-Cysteine [cytosol] + 0.026166 DATP [cytosol] + 0.027017 DCTP [cytosol] + 0.027017 DGTP [cytosol] + 0.026166 DTTP [cytosol] + 0.000223 Flavin adenine dinucleotide oxidized [cytosol] + 0.006715 Fe2+ [cytosol] + 0.007808 Iron (Fe3+) [cytosol] + 0.26316 L-Glutamine [cytosol] + 0.26316 L-Glutamate [cytosol] + 0.612638 Glycine [cytosol] + 0.215096 GTP [cytosol] + 48.6015 H2O [cytosol] + 0.094738 L-Histidine [cytosol] + 0.290529 L-Isoleucine [cytosol] + 0.195193 Potassium [cytosol] + 0.019456 KDO(2)-lipid IV(A) [periplasm] + 0.450531 L-Leucine [cytosol] + 0.343161 L-Lysine [cytosol] + 0.153686 L-Methionine [cytosol] + 0.008675 Magnesium [cytosol] + 0.000223 5,10-Methylenetetrahydrofolate [cytosol] + 0.000691 Manganese [cytosol] + 0.0001 Menaquinol 8 [cytosol] + 0.013894 Two disacharide linked murein units, pentapeptide crosslinked tetrapeptide (A2pm->D-ala) (middle of chain) [periplasm] + 0.001831 Nicotinamide adenine dinucleotide [cytosol] + 0.000447 Nicotinamide adenine dinucleotide phosphate [cytosol] + 0.017868 Phosphatidylethanolamine (dihexadecanoyl, n-C16:0) [cytosol] + 0.045946 Phosphatidylethanolamine (dihexadecanoyl, n-C16:0) [periplasm] + 0.054154 Phosphatidylethanolamine (dihexadec-9enoyl, n-C16:1) [cytosol] + 0.02106 Phosphatidylethanolamine (dihexadec-9enoyl, n-C16:1) [periplasm] + 0.185265 L-Phenylalanine [cytosol] + 0.000223 Protoheme [cytosol] + 0.221055 L-Proline [cytosol] + 0.000223 Pyridoxal 5'-phosphate [cytosol] + 0.000223 Riboflavin [cytosol] + 0.215792 L-Serine [cytosol] + 0.000223 Siroheme [cytosol] + 0.004338 Sulfate [cytosol] + 0.000223 5,6,7,8-Tetrahydrofolate [cytosol] + 0.000223 Thiamine diphosphate [cytosol] + 0.253687 L-Threonine [cytosol] + 0.056843 L-Tryptophan [cytosol] + 0.137896 L-Tyrosine [cytosol] + 0.144104 UTP [cytosol] + 0.423162 L-Valine [cytosol] + 0.000341 Zinc [cytosol] => 53.95 ADP [cytosol] + 53.95 H+ [cytosol] + 53.9457 Phosphate [cytosol] + 0.773903 Diphosphate [cytosol]